A KEGG organism pathway
Organism: Aeromonas hydrophila AL06-06 (Prokaryotes > Bacteria > other Gammaproteobacteria > Aeromonas)
Projected from a reference pathway through KEGG orthologs, so not all of it need apply to this organism.
Only part of this genome's gene assignments is listed here.

Reactions
- Malonyl-CoA + Acyl-carrier protein => Malonyl-[acyl-carrier protein]. Malonyl-CoA + Acyl-carrier protein <=> CoA + Malonyl-[acyl-carrier protein] (R01626, EC 2.3.1.39). Catalysed by [acyl-carrier-protein] S-malonyltransferase: RY45_11610.
- Apo-[acyl-carrier protein] => Acyl-carrier protein. CoA + Apo-[acyl-carrier protein] <=> Adenosine 3',5'-bisphosphate + Acyl-carrier protein (R01625, EC 2.7.8.7). Catalysed by enterobactin synthetase component D / holo-[acyl-carrier protein] synthase: RY45_12840.

Name of this pathway: Mycolic acid biosynthesis - Aeromonas hydrophila AL06-06
KEGG pathway ahh00074
Class: Metabolism > Lipid metabolism
